# Microbial metabolism in diverse environments - Wolbachia endosymbiont of Drosophila innubila
KEGG pathway weh01120
Organism: Wolbachia endosymbiont of Drosophila innubila (Prokaryotes > Bacteria > Alphaproteobacteria > Wolbachia)
Derived from the reference map by orthology, which does not show that the pathway is active here.
Class: Pathway map

## CAM (Crassulacean acid metabolism), light (module M00169, complete in this genome)
Step 1: (S)-Malate <=> Pyruvate + CO2. (S)-Malate + NADP+ <=> Pyruvate + CO2 + NADPH + H+ (R00216, EC 1.1.1.40). Catalysed by malate dehydrogenase (oxaloacetate-decarboxylating)(NADP+): J4T77_01220.
Step 2: Pyruvate <=> Phosphoenolpyruvate. ATP + Pyruvate + Orthophosphate <=> AMP + Phosphoenolpyruvate + Diphosphate (R00206, EC 2.7.9.1). Catalysed by pyruvate, orthophosphate dikinase: ppdK (J4T77_03130).

## Reductive pentose phosphate cycle (Calvin cycle) (module M00165, partly present)
Step 1: CO2 + D-Ribulose 1,5-bisphosphate <=> 3-Phospho-D-glycerate. Reaction R00024. No gene is listed for this step.
Step 2: 3-Phospho-D-glycerate <=> 3-Phospho-D-glyceroyl phosphate. ATP + 3-Phospho-D-glycerate <=> ADP + 3-Phospho-D-glyceroyl phosphate (R01512, EC 2.7.2.3). Catalysed by phosphoglycerate kinase: J4T77_05940.
Step 3: 3-Phospho-D-glyceroyl phosphate <=> D-Glyceraldehyde 3-phosphate. D-Glyceraldehyde 3-phosphate + Orthophosphate + NAD+ <=> 3-Phospho-D-glyceroyl phosphate + NADH + H+ (R01061, EC 1.2.1.12). Catalysed by glyceraldehyde 3-phosphate dehydrogenase (phosphorylating): J4T77_01400.
Step 4: D-Glyceraldehyde 3-phosphate <=> Glycerone phosphate (R01015, EC 5.3.1.1). Catalysed by triosephosphate isomerase (TIM): J4T77_00450.
Step 5: D-Glyceraldehyde 3-phosphate + Glycerone phosphate <=> D-Fructose 1,6-bisphosphate. D-Fructose 1,6-bisphosphate <=> Glycerone phosphate + D-Glyceraldehyde 3-phosphate (R01068, EC 4.1.2.13). Catalysed by fructose-bisphosphate aldolase, class I: J4T77_06305.
Step 6: D-Fructose 1,6-bisphosphate <=> D-Fructose 6-phosphate. D-Fructose 1,6-bisphosphate + H2O <=> D-Fructose 6-phosphate + Orthophosphate (R00762, EC 3.1.3.11). Catalysed by fructose-1,6-bisphosphatase II: glpX (J4T77_03120).
Step 7: D-Fructose 6-phosphate + D-Glyceraldehyde 3-phosphate <=> D-Erythrose 4-phosphate + D-Xylulose 5-phosphate (R01067, EC 2.2.1.1). Catalysed by transketolase: tkt (J4T77_01785).
Step 8: D-Erythrose 4-phosphate + Glycerone phosphate <=> Sedoheptulose 1,7-bisphosphate. Sedoheptulose 1,7-bisphosphate <=> Glycerone phosphate + D-Erythrose 4-phosphate (R01829, EC 4.1.2.13). Catalysed by fructose-bisphosphate aldolase, class I: J4T77_06305.
Step 9: From the product of step 7: D-Erythrose 4-phosphate + D-Fructose 6-phosphate <=> Sedoheptulose 7-phosphate + D-Glyceraldehyde 3-phosphate. Sedoheptulose 7-phosphate + D-Glyceraldehyde 3-phosphate <=> D-Erythrose 4-phosphate + D-Fructose 6-phosphate (R08575, EC 2.2.1.2). Catalysed by transaldolase: fsa (J4T77_02465).
Step 10: From the product of step 8: Sedoheptulose 1,7-bisphosphate <=> Sedoheptulose 7-phosphate. Reaction R01845. No gene is listed for this step.
Step 11: Sedoheptulose 7-phosphate + D-Glyceraldehyde 3-phosphate <=> D-Ribose 5-phosphate + D-Xylulose 5-phosphate (R01641, EC 2.2.1.1). Catalysed by transketolase: tkt.
Step 12: D-Ribose 5-phosphate <=> D-Ribulose 5-phosphate. Reaction R01056. No gene is listed for this step.
Step 13: From the product of step 11: D-Xylulose 5-phosphate <=> D-Ribulose 5-phosphate. D-Ribulose 5-phosphate <=> D-Xylulose 5-phosphate (R01529, EC 5.1.3.1). Catalysed by ribulose-phosphate 3-epimerase: J4T77_03595.
Step 14: D-Ribulose 5-phosphate <=> D-Ribulose 1,5-bisphosphate. Reaction R01523. No gene is listed for this step.

## Reductive citrate cycle (Arnon-Buchanan cycle) (module M00173, partly present)
Step 1: Acetyl-CoA <=> Pyruvate. Reaction R01196 or R10866. No gene is listed for this step.
Step 2: Pyruvate <=> Phosphoenolpyruvate. Reaction R00206 (ppdK), as in step 2 of module M00169.
Step 3: Phosphoenolpyruvate <=> Oxaloacetate. Reaction R00345. No gene is listed for this step.
Step 4: Oxaloacetate <=> (S)-Malate. (S)-Malate + NAD+ <=> Oxaloacetate + NADH + H+ (R00342, EC 1.1.1.37). Catalysed by malate dehydrogenase: mdh (J4T77_04900).
Step 5: (S)-Malate <=> Fumarate. (S)-Malate <=> Fumarate + H2O (R01082, EC 4.2.1.2). Catalysed by fumarate hydratase, class II: fumC (J4T77_01200).
Step 6: Fumarate <=> Succinate. Quinone + Succinate <=> Hydroquinone + Fumarate (R02164, EC 1.3.5.1). Catalysed by succinate dehydrogenase flavoprotein subunit: J4T77_01465; succinate dehydrogenase iron-sulfur subunit: J4T77_03680; succinate dehydrogenase cytochrome b subunit: sdhC (J4T77_06215); succinate dehydrogenase membrane anchor subunit: sdhD (J4T77_06220).
Step 7: Succinate <=> Succinyl-CoA. ATP + Succinate + CoA <=> ADP + Orthophosphate + Succinyl-CoA (R00405, EC 6.2.1.5). Catalysed by succinyl-CoA synthetase alpha subunit: sucD (J4T77_06145); succinyl-CoA synthetase beta subunit: sucC (J4T77_06150).
Step 8: Succinyl-CoA <=> 2-Oxoglutarate. Reaction R01197. No gene is listed for this step.
Step 9: 2-Oxoglutarate <=> Isocitrate. Isocitrate + NADP+ <=> 2-Oxoglutarate + CO2 + NADPH + H+ (R00267, EC 1.1.1.42). Catalysed by isocitrate dehydrogenase: icd (J4T77_04085).
Step 10: Isocitrate <=> cis-Aconitate. Isocitrate <=> cis-Aconitate + H2O (R01900, EC 4.2.1.3). Catalysed by aconitate hydratase: acnA (J4T77_00510).
Step 11: cis-Aconitate <=> Citrate. Citrate <=> cis-Aconitate + H2O (R01325, EC 4.2.1.3). Catalysed by aconitate hydratase: acnA.
Step 12: Citrate <=> (3S)-Citryl-CoA. Reaction R01322. No gene is listed for this step.
Step 13: (3S)-Citryl-CoA <=> Oxaloacetate + Acetyl-CoA. Reaction R00354. No gene is listed for this step.

## Further reactions
  Propanoyl-CoA <=> (S)-Methylmalonyl-CoA. ATP + Propanoyl-CoA + HCO3- <=> ADP + Orthophosphate + (S)-Methylmalonyl-CoA (R01859, EC 6.4.1.3). Catalysed by propionyl-CoA carboxylase alpha subunit: J4T77_01480; propionyl-CoA carboxylase beta subunit: J4T77_05885.
  Oxaloacetate + Acetyl-CoA <=> Citrate. Citrate + CoA <=> Acetyl-CoA + H2O + Oxaloacetate (R00351, EC 2.3.3.1). Catalysed by citrate synthase: J4T77_05860.
  Isocitrate <=> Oxalosuccinate. Isocitrate + NADP+ <=> Oxalosuccinate + NADPH + H+ (R01899, EC 1.1.1.42). Catalysed by isocitrate dehydrogenase: icd.
  Oxalosuccinate <=> 2-Oxoglutarate. Oxalosuccinate <=> 2-Oxoglutarate + CO2 (R00268, EC 1.1.1.42). Catalysed by isocitrate dehydrogenase: icd.
  Glycine <=> L-Serine. 5,10-Methylenetetrahydrofolate + Glycine + H2O <=> Tetrahydrofolate + L-Serine (R00945, EC 2.1.2.1). Catalysed by glycine hydroxymethyltransferase: J4T77_05210.
  2-Phospho-D-glycerate <=> Phosphoenolpyruvate. 2-Phospho-D-glycerate <=> Phosphoenolpyruvate + H2O (R00658, EC 4.2.1.11). Catalysed by enolase 1/2/3: eno (J4T77_01190).
  10-Formyltetrahydrofolate <=> 5,10-Methenyltetrahydrofolate. 5,10-Methenyltetrahydrofolate + H2O <=> 10-Formyltetrahydrofolate + H+ (R01655, EC 3.5.4.9). Catalysed by methylenetetrahydrofolate dehydrogenase (NADP+) / methenyltetrahydrofolate cyclohydrolase: folD (J4T77_02495).
  5,10-Methenyltetrahydrofolate <=> 5,10-Methylenetetrahydrofolate. 5,10-Methylenetetrahydrofolate + NADP+ <=> 5,10-Methenyltetrahydrofolate + NADPH (R01220, EC 1.5.1.5). Catalysed by methylenetetrahydrofolate dehydrogenase (NADP+) / methenyltetrahydrofolate cyclohydrolase: folD.
  (2R)-3-Sulfolactate <=> 3-Sulfopyruvate. (2R)-3-Sulfolactate + NAD+ <=> 3-Sulfopyruvate + NADH + H+ (R07136, EC 1.1.1.37). Catalysed by malate dehydrogenase: mdh.
  L-Aspartate <=> 4-Phospho-L-aspartate. ATP + L-Aspartate <=> ADP + 4-Phospho-L-aspartate (R00480, EC 2.7.2.4). Catalysed by aspartate kinase: J4T77_05090.
  4-Phospho-L-aspartate <=> L-Aspartate 4-semialdehyde. L-Aspartate 4-semialdehyde + Orthophosphate + NADP+ <=> 4-Phospho-L-aspartate + NADPH + H+ (R02291, EC 1.2.1.11). Catalysed by aspartate-semialdehyde dehydrogenase: J4T77_05045.
  (Z)-But-2-ene-1,2,3-tricarboxylate <=> (2S,3R)-3-Hydroxybutane-1,2,3-tricarboxylate. (2S,3R)-3-Hydroxybutane-1,2,3-tricarboxylate <=> (Z)-But-2-ene-1,2,3-tricarboxylate + H2O (R04425, EC 4.2.1.99). Catalysed by aconitate hydratase A / 2-methylisocitrate dehydratase: acnA.
  Pyruvate <=> Acetyl-CoA. Pyruvate + CoA + NAD+ <=> Acetyl-CoA + CO2 + NADH + H+ (R00209, EC 1.2.1.104). Catalysed by pyruvate dehydrogenase E1 component subunit alpha: pdhA (J4T77_01550); pyruvate dehydrogenase E1 component subunit beta: J4T77_01280; dihydrolipoyl dehydrogenase: lpdA (J4T77_02145), lpdA (J4T77_03805); pyruvate dehydrogenase E2 component (dihydrolipoyllysine-residue acetyltransferase): J4T77_06105.
  L-Glutamate <=> 2-Oxoglutarate. L-Glutamate + NAD+ + H2O <=> 2-Oxoglutarate + Ammonia + NADH + H+ (R00243, EC 1.4.1.2). Catalysed by glutamate dehydrogenase: J4T77_01085.
  2-Oxoglutarate <=> Succinyl-CoA. 2-Oxoglutarate + CoA + NAD+ <=> Succinyl-CoA + CO2 + NADH + H+ (R08549, EC 1.2.1.105). Catalysed by 2-oxoglutarate dehydrogenase E1 component: J4T77_06625; dihydrolipoyl dehydrogenase: lpdA; 2-oxoglutarate dehydrogenase E2 component (dihydrolipoamide succinyltransferase): odhB (J4T77_01660).
  L-Glutamate <=> L-Glutamyl-tRNA(Glu). tRNA(Glu) + L-Glutamate + ATP <=> L-Glutamyl-tRNA(Glu) + Diphosphate + AMP (R05578, EC 6.1.1.17). Catalysed by glutamyl-tRNA synthetase: J4T77_01470, J4T77_04145.
  5-Aminolevulinate <=> Porphobilinogen. 2 5-Aminolevulinate <=> Porphobilinogen + 2 H2O (R00036, EC 4.2.1.24). Catalysed by porphobilinogen synthase: hemB (J4T77_00785).
  Porphobilinogen <=> Hydroxymethylbilane. 4 Porphobilinogen + H2O <=> Hydroxymethylbilane + 4 Ammonia (R00084, EC 2.5.1.61). Catalysed by hydroxymethylbilane synthase: hemC (J4T77_01650).
  Hydroxymethylbilane <=> Uroporphyrinogen III. Hydroxymethylbilane <=> Uroporphyrinogen III + H2O (R03165, EC 4.2.1.75). Catalysed by uroporphyrinogen-III synthase: J4T77_05400.
  D-Ribose 5-phosphate <=> 5-Phospho-alpha-D-ribose 1-diphosphate. ATP + D-Ribose 5-phosphate <=> AMP + 5-Phospho-alpha-D-ribose 1-diphosphate (R01049, EC 2.7.6.1). Catalysed by ribose-phosphate pyrophosphokinase: J4T77_00165.
  L-Serine <=> 5,10-Methylenetetrahydromethanopterin. L-Serine + 5,6,7,8-Tetrahydromethanopterin <=> 5,10-Methylenetetrahydromethanopterin + Glycine + H2O (R09099, EC 2.1.2.1). Catalysed by glycine hydroxymethyltransferase: J4T77_05210.
  2-Phospho-D-glycerate <=> 3-Phospho-D-glycerate (R01518, EC 5.4.2.12). Catalysed by 2,3-bisphosphoglycerate-independent phosphoglycerate mutase: gpmI (J4T77_04365).
  4-Hydroxybenzoate <=> Phenol. 4-Hydroxybenzoate <=> Phenol + CO2 (R01238, EC 4.1.1.61). Catalysed by flavin prenyltransferase: J4T77_02500.
  L-Aspartate 4-semialdehyde <=> (2S,4S)-4-Hydroxy-2,3,4,5-tetrahydrodipicolinate. L-Aspartate 4-semialdehyde + Pyruvate <=> (2S,4S)-4-Hydroxy-2,3,4,5-tetrahydrodipicolinate + H2O (R10147, EC 4.3.3.7). Catalysed by 4-hydroxy-tetrahydrodipicolinate synthase: dapA (J4T77_04155).
  Ammonia <=> L-Glutamine. ATP + L-Glutamate + Ammonia <=> ADP + Orthophosphate + L-Glutamine (R00253, EC 6.3.1.2). Catalysed by glutamine synthetase: J4T77_06705.
  D-Fructose 1-phosphate <=> Glycerone phosphate. D-Fructose 1-phosphate <=> Glycerone phosphate + D-Glyceraldehyde (R02568, EC 4.1.2.13). Catalysed by fructose-bisphosphate aldolase, class I: J4T77_06305.
  Pyridoxamine <=> Pyridoxal. Pyridoxamine + H2O + Oxygen <=> Pyridoxal + Ammonia + Hydrogen peroxide (R01710, EC 1.4.3.5). Catalysed by pyridoxamine 5'-phosphate oxidase: pdxH (J4T77_05905).
  Pyridoxine <=> Pyridoxal. Pyridoxine + Oxygen <=> Pyridoxal + Hydrogen peroxide (R01711, EC 1.4.3.5). Catalysed by pyridoxamine 5'-phosphate oxidase: pdxH.
  N-Succinyl-LL-2,6-diaminoheptanedioate <=> LL-2,6-Diaminoheptanedioate. N-Succinyl-LL-2,6-diaminoheptanedioate + H2O <=> Succinate + LL-2,6-Diaminoheptanedioate (R02734, EC 3.5.1.18). Catalysed by succinyl-diaminopimelate desuccinylase: dapE (J4T77_04100).
  LL-2,6-Diaminoheptanedioate <=> meso-2,6-Diaminoheptanedioate (R02735, EC 5.1.1.7). Catalysed by diaminopimelate epimerase: dapF (J4T77_06140).
  2,3,4,5-Tetrahydrodipicolinate <=> (2S,4S)-4-Hydroxy-2,3,4,5-tetrahydrodipicolinate. 2,3,4,5-Tetrahydrodipicolinate + NAD+ + H2O <=> (2S,4S)-4-Hydroxy-2,3,4,5-tetrahydrodipicolinate + NADH + H+ (R04198, EC 1.17.1.8). Catalysed by 4-hydroxy-tetrahydrodipicolinate reductase: dapB (J4T77_01885).
  2,3,4,5-Tetrahydrodipicolinate <=> (2S,4S)-4-Hydroxy-2,3,4,5-tetrahydrodipicolinate. 2,3,4,5-Tetrahydrodipicolinate + NADP+ + H2O <=> (2S,4S)-4-Hydroxy-2,3,4,5-tetrahydrodipicolinate + NADPH + H+ (R04199, EC 1.17.1.8). Catalysed by 4-hydroxy-tetrahydrodipicolinate reductase: dapB.
  2,3,4,5-Tetrahydrodipicolinate <=> N-Succinyl-2-L-amino-6-oxoheptanedioate. Succinyl-CoA + 2,3,4,5-Tetrahydrodipicolinate + H2O <=> CoA + N-Succinyl-2-L-amino-6-oxoheptanedioate (R04365, EC 2.3.1.117). Catalysed by 2,3,4,5-tetrahydropyridine-2,6-dicarboxylate N-succinyltransferase: dapD (J4T77_03605).
  N-Succinyl-LL-2,6-diaminoheptanedioate <=> N-Succinyl-2-L-amino-6-oxoheptanedioate. N-Succinyl-LL-2,6-diaminoheptanedioate + 2-Oxoglutarate <=> N-Succinyl-2-L-amino-6-oxoheptanedioate + L-Glutamate (R04475, EC 2.6.1.17). Catalysed by acetylornithine/N-succinyldiaminopimelate aminotransferase: J4T77_02515, J4T77_06510.

## Modules complete in this genome
  CAM (Crassulacean acid metabolism), light (M00169)

## Related pathways
  Glycolysis / Gluconeogenesis; Citrate cycle (TCA cycle); Pentose phosphate pathway; Fructose and mannose metabolism; Purine metabolism; Glycine, serine and threonine metabolism; Lysine biosynthesis; Lysine degradation; Inositol phosphate metabolism; Pyruvate metabolism; Glyoxylate and dicarboxylate metabolism; Methane metabolism; Carbon fixation by Calvin cycle; Other carbon fixation pathways; Vitamin B6 metabolism; Nicotinate and nicotinamide metabolism; Nitrogen metabolism
